De Novo Triacylglycerol Biosynthesis TG(i-15:0/i-15:0/20:0) (SMP0085598, PW086617)

Organism: Caenorhabditis elegans
Category: Metabolite Pathway / Metabolic

Summary:
A triglyceride (TG, triacylglycerol, TAG, or triacylglyceride) is an ester derived from glycerol and three fatty acids. Triglycerides are the main constituents of body fat in humans and other animals, as well as vegetable fat (Wikipedia). De novo biosynthesis of triglycerides is also known as the phosphatidic acid pathway. All membrane-localized enzymes are coloured dark green in the image. First, dihydroxyacetone phosphate (or glycerone phosphate) from glycolysis is used by the cytoplasmic enzyme glycerol-3-phosphate dehydrogenase [NAD(+)] to synthesize sn-glycerol 3-phosphate. Second, the mitochondrial outer membrane enzyme glycerol-3-phosphate acyltransferase esterifies an acyl-group to the sn-1 position of sn-glycerol 3-phosphate to form 1-acyl-sn-glycerol 3-phosphate (lysophosphatidic acid or LPA). The next three steps are localized to the endoplasmic reticulum membrane. The enzyme 1-acyl-sn-glycerol-3-phosphate acyltransferase converts LPA into phosphatidic acid (1,2-diacyl-sn-glycerol 3-phosphate) by esterifying an acyl-group to the sn-2 position of the glycerol backbone. Next, phosphatidate phosphatase catalyzes the conversion of phosphatidic acid into diacylglycerol. Last, the enzyme diacylglycerol O-acyltransferase synthesizes triacylglycerol from diacylglycerol and a fatty acyl-CoA.

Proteins:
Probable glycerol-3-phosphate dehydrogenase 2 (gpdh-2, P34517); O-acyltransferase (mboa-2, Q9NCE1); LiPIN (Mammalian lipodystrophy associated) homolog (lpin-1, Q9XXT5); Putative 1-acyl-sn-glycerol-3-phosphate acyltransferase acl-1 (acl-1, Q93841); Probable glycerol-3-phosphate acyltransferase, mitochondrial (acl-6, Q22949)

Metabolites:
Coenzyme A; DG(i-15:0/i-15:0/0:0); Dihydroxyacetone phosphate; Eicosanoyl-CoA; Glycerol 3-phosphate; Hydrogen Ion; Isopentadecanoyl-CoA; LPA(i-15:0/0:0); NAD; NADH; PA(i-15:0/i-15:0); Phosphate; TG(i-15:0/i-15:0/20:0); Water

Steps:
1. NADH + Dihydroxyacetone phosphate + Hydrogen Ion => NAD + Glycerol 3-phosphate; catalysed by Glycerol-3-phosphate dehydrogenase [NAD(+)], cytoplasmic (gpdh-2)
2. Isopentadecanoyl-CoA + Glycerol 3-phosphate => Coenzyme A + LPA(i-15:0/0:0); catalysed by Probable glycerol-3-phosphate acyltransferase, mitochondrial (acl-6)
3. Transport: LPA(i-15:0/0:0) [Mitochondrial Outer Membrane] => LPA(i-15:0/0:0) [Endoplasmic Reticulum Membrane]
4. LPA(i-15:0/0:0) + Isopentadecanoyl-CoA => Coenzyme A + PA(i-15:0/i-15:0); catalysed by Putative 1-acyl-sn-glycerol-3-phosphate acyltransferase acl-1 (acl-1)
5. Water + PA(i-15:0/i-15:0) => DG(i-15:0/i-15:0/0:0) + Phosphate; catalysed by LiPIN (Mammalian lipodystrophy associated) homolog (lpin-1)
6. DG(i-15:0/i-15:0/0:0) + Eicosanoyl-CoA => Coenzyme A + TG(i-15:0/i-15:0/20:0); catalysed by O-acyltransferase (mboa-2)

Linked pathways:
Glycolysis via Dihydroxyacetone phosphate

References:
PMID 8944226, PMID 28978773, PMID 26121959, PMID 7906398, PMID 9851916, PMID 11171173